# Cardiolipin Biosynthesis CL(13:0/i-13:0/15:0/a-25:0) (PW273208)

Organism: Mus musculus
Category: Metabolic
Propagated by homology from PW198715

## Description
Cardiolipin (CL) is an important component of the inner mitochondrial membrane where it constitutes about 20% of the total lipid composition. It is essential for the optimal function of numerous enzymes that are involved in mitochondrial energy metabolism (Wikipedia). Cardiolipin biosynthesis occurs mainly in the mitochondria, but there also exists an alternative synthesis route for CDP-diacylglycerol that takes place in the endoplasmic reticulum. This second route may supplement this pathway. All membrane-localized enzymes are coloured dark green in the image. First, dihydroxyacetone phosphate (or glycerone phosphate) from glycolysis is used by the cytosolic enzyme glycerol-3-phosphate dehydrogenase [NAD(+)] to synthesize sn-glycerol 3-phosphate. Second, the mitochondrial outer membrane enzyme glycerol-3-phosphate acyltransferase esterifies an acyl-group to the sn-1 position of sn-glycerol 3-phosphate to form 1-acyl-sn-glycerol 3-phosphate (lysophosphatidic acid or LPA). Third, the enzyme 1-acyl-sn-glycerol-3-phosphate acyltransferase converts LPA into phosphatidic acid (PA or 1,2-diacyl-sn-glycerol 3-phosphate) by esterifying an acyl-group to the sn-2 position of the glycerol backbone. PA is then transferred to the inner mitochondrial membrane to continue cardiolipin synthesis. Fourth, magnesium-dependent phosphatidate cytidylyltransferase catalyzes the conversion of PA into CDP-diacylglycerol. Fifth, CDP-diacylglycerol--glycerol-3-phosphate 3-phosphatidyltransferase synthesizes phosphatidylglycerophosphate (PGP). Sixth, phosphatidylglycerophosphatase and protein-tyrosine phosphatase dephosphorylates PGP to form phosphatidylglycerol (PG). Last, cardiolipin synthase catalyzes the synthesis of cardiolipin by transferring a phosphatidyl group from a second CDP-diacylglycerol to PG. It requires a divalent metal cation cofactor.